Cardiolipin Biosynthesis CL(18:1(11Z)/20:3(5Z,8Z,11Z)/20:3(8Z,11Z,14Z)/20:4(8Z,11Z,14Z,17Z)) (SMP0085224, PW086242)

Organism: Caenorhabditis elegans
Category: Metabolic

Description:
Cardiolipin (CL) is an important component of the inner mitochondrial membrane where it constitutes about 20% of the total lipid composition. It is essential for the optimal function of numerous enzymes that are involved in mitochondrial energy metabolism (Wikipedia). Cardiolipin biosynthesis occurs mainly in the mitochondria, but there also exists an alternative synthesis route for CDP-diacylglycerol that takes place in the endoplasmic reticulum. This second route may supplement this pathway. All membrane-localized enzymes are coloured dark green in the image. First, dihydroxyacetone phosphate (or glycerone phosphate) from glycolysis is used by the cytosolic enzyme glycerol-3-phosphate dehydrogenase [NAD(+)] to synthesize sn-glycerol 3-phosphate. Second, the mitochondrial outer membrane enzyme glycerol-3-phosphate acyltransferase esterifies an acyl-group to the sn-1 position of sn-glycerol 3-phosphate to form 1-acyl-sn-glycerol 3-phosphate (lysophosphatidic acid or LPA). Third, the enzyme 1-acyl-sn-glycerol-3-phosphate acyltransferase converts LPA into phosphatidic acid (PA or 1,2-diacyl-sn-glycerol 3-phosphate) by esterifying an acyl-group to the sn-2 position of the glycerol backbone. PA is then transferred to the inner mitochondrial membrane to continue cardiolipin synthesis. Fourth, magnesium-dependent phosphatidate cytidylyltransferase catalyzes the conversion of PA into CDP-diacylglycerol. Fifth, CDP-diacylglycerol--glycerol-3-phosphate 3-phosphatidyltransferase synthesizes phosphatidylglycerophosphate (PGP). Sixth, phosphatidylglycerophosphatase and protein-tyrosine phosphatase dephosphorylates PGP to form phosphatidylglycerol (PG). Last, cardiolipin synthase catalyzes the synthesis of cardiolipin by transferring a phosphatidyl group from a second CDP-diacylglycerol to PG.

Reactions and transport:
1. NADH + Dihydroxyacetone phosphate + Hydrogen Ion => NAD + Glycerol 3-phosphate; catalysed by Glycerol-3-phosphate dehydrogenase [NAD(+)], cytoplasmic (gpdh-2)
2. Glycerol 3-phosphate + cis-Vaccenoyl-CoA => Coenzyme A + LPA(18:1(11Z)/0:0); catalysed by Probable glycerol-3-phosphate acyltransferase, mitochondrial (acl-6)
3. Meadoyl-CoA + LPA(18:1(11Z)/0:0) => Coenzyme A + PA(18:1(11Z)/20:3(5Z,8Z,11Z)); catalysed by Putative 1-acyl-sn-glycerol-3-phosphate acyltransferase acl-1 (acl-1)
4. Transport: PA(18:1(11Z)/20:3(5Z,8Z,11Z)) [Mitochondrial Outer Membrane] => PA(18:1(11Z)/20:3(5Z,8Z,11Z)) [Mitochondrial Inner Membrane]
5. Cytidine triphosphate + PA(18:1(11Z)/20:3(5Z,8Z,11Z)) => CDP-DG(18:1(11Z)/20:3(5Z,8Z,11Z)) + Pyrophosphate; catalysed by Phosphatidate cytidylyltransferase (cdgs-1); EC 2.7.7.41
6. CDP-DG(18:1(11Z)/20:3(5Z,8Z,11Z)) + Glycerol 3-phosphate => Cytidine monophosphate + PGP(18:1(11Z)/20:3(5Z,8Z,11Z)); catalysed by CDP-diacylglycerol--glycerol-3-phosphate 3-phosphatidyltransferase (pgs-1); EC 2.7.8.5
7. Water + PGP(18:1(11Z)/20:3(5Z,8Z,11Z)) => PG(18:1(11Z)/20:3(5Z,8Z,11Z)) + Phosphate; catalysed by Uncharacterized protein (F13D11.3)
8. CDP-DG(20:3(8Z,11Z,14Z)/20:4(8Z,11Z,14Z,17Z)) + PG(18:1(11Z)/20:3(5Z,8Z,11Z)) => Cytidine monophosphate + CL(18:1(11Z)/20:3(5Z,8Z,11Z)/20:3(8Z,11Z,14Z)/20:4(8Z,11Z,14Z,17Z)); catalysed by Probable cardiolipin synthase (CMP-forming) (crls-1)

Linked pathways:
Glycolysis via Dihydroxyacetone phosphate

Proteins:
Probable glycerol-3-phosphate dehydrogenase 2 (gpdh-2, P34517); Probable cardiolipin synthase (CMP-forming) (crls-1, O01916); Uncharacterized protein (F13D11.3, Q19388); CDP-diacylglycerol--glycerol-3-phosphate 3-phosphatidyltransferase (pgs-1, Q9BL79); Phosphatidate cytidylyltransferase (cdgs-1, P53439); Putative 1-acyl-sn-glycerol-3-phosphate acyltransferase acl-1 (acl-1, Q93841); Probable glycerol-3-phosphate acyltransferase, mitochondrial (acl-6, Q22949)

Metabolites:
CDP-DG(18:1(11Z)/20:3(5Z,8Z,11Z)); CDP-DG(20:3(8Z,11Z,14Z)/20:4(8Z,11Z,14Z,17Z)); CL(18:1(11Z)/20:3(5Z,8Z,11Z)/20:3(8Z,11Z,14Z)/20:4(8Z,11Z,14Z,17Z)); Coenzyme A; Cytidine monophosphate; Cytidine triphosphate; Dihydroxyacetone phosphate; Glycerol 3-phosphate; Hydrogen Ion; LPA(18:1(11Z)/0:0); Meadoyl-CoA; NAD; NADH; PA(18:1(11Z)/20:3(5Z,8Z,11Z)); PG(18:1(11Z)/20:3(5Z,8Z,11Z)); PGP(18:1(11Z)/20:3(5Z,8Z,11Z)); Phosphate; Pyrophosphate; Water; cis-Vaccenoyl-CoA